One subsystem of AGORA2 Cutibacterium acnes HL038PA1, a genome-scale metabolic model of Cutibacterium acnes HL038PA1, version 2.01: 9 reactions and 14 genes.

reaction | equation | compartment | EC | gene rule | PMID
inositol 2 dehydrogenase | myo-inositol + NAD+ -> 2-Inosose + H+ + NADH | cytosol | 1.1.1.18 | (HMPREF9583_RS10220 or HMPREF9583_RS10230 or HMPREF9583_RS10250 or WP_002520059.1) or WP_002516663.1 | -
2-Inosose dehydratase | 2-Inosose -> D-2,3-Diketo 4-deoxy-epi-inositol + H2O | cytosol | 4.2.1.44 | HMPREF9583_RS10245 or WP_002548229.1 | -
D-2,3-Diketo 4-deoxy-epi-inositol dehydratase | D-2,3-Diketo 4-deoxy-epi-inositol + H2O -> 2-deoxy-5-keto-D-gluconic acid + H+ | cytosol | 3.7.1 | HMPREF9583_RS10200 | -
5-deoxy-glucuronate isomerase (EC 5.3.1.-) | 5-Deoxy glucuronic acid <-> 2-deoxy-5-keto-D-gluconic acid | cytosol | 5.3.1.30 | WP_002516676.1 or HMPREF9583_RS10195 | -
2-Deoxy-5-Keto-D-gluconate kinase | ATP + 2-deoxy-5-keto-D-gluconic acid -> ADP + 6-phosphonato-5-dehydro-2-deoxy-D-gluconate(3-) + H+ | cytosol | 2.7.1.92 | (WP_002516676.1 or HMPREF9583_RS10195) and HMPREF9583_RS10185 | -
2-Deoxy-5-keto-D-gluconate 6-phosphate aldolase | 6-phosphonato-5-dehydro-2-deoxy-D-gluconate(3-) -> Dihydroxyacetone phosphate + 3-oxopropanoate | cytosol | 4.1.2.29 | HMPREF9583_RS10190 | -
D-2,3-Dikety 4-deoxy-epi-inisitol dehydratase | D-2,3-Diketo 4-deoxy-epi-inositol + H2O -> 5-Deoxy glucuronic acid + H+ | cytosol | 3.7.1.22 | HMPREF9583_RS10200 | -
myo-Inositol-hexakisphosphate 6-phosphohydrolase | H2O + myo-inositol hexakisphosphate(12-) <-> myo-inositol 1,3,4,5,6-pentakisphosphate(10-) + phosphate | cytosol | - | HMPREF9583_RS01400 | -
ATP:1-phosphatidyl-1D-myo-inositol-4-phosphate 5-phosphotransferase | ATP + 1-phosphatidyl-1D-myo-inositol 4-phosphate(3-) <-> ADP + H+ + phosphatidylinositol 4,5-bisphosphate | cytosol | - | WP_002516811.1 | -

Genes: HMPREF9583_RS10245, WP_002548229.1, WP_002516676.1, HMPREF9583_RS10195, HMPREF9583_RS10185, HMPREF9583_RS10190, HMPREF9583_RS10200, HMPREF9583_RS10220, HMPREF9583_RS10230, HMPREF9583_RS10250, WP_002520059.1, WP_002516663.1, HMPREF9583_RS01400, WP_002516811.1

Subsystem: Inositol phosphate metabolism